Sorghum_bicolor_SEED_model (dengxiao01/model_contorl): Glycolysis / Gluconeogenesis
Organism: Sorghum bicolor
45 reactions and 86 genes.
The model file names no subsystems; reactions are grouped by the subsystem or pathway that their identifiers have in BiGG, VMH, KEGG or MetaCyc, so a group may be only a fragment of its pathway.

reaction | equation | compartment | EC | gene rule | PMID
pyruvate thiamin diphosphate acetaldehydetransferase decarboxylating d0 | Pyruvate + TPP + H+ -> CO2 + 2-Hydroxyethyl-ThPP | stroma_0 | 1.2.4.1, 2.2.1.6, 4.1.1.1 | (Sobic.006G011200.1 or Sobic.004G244000.1 or Sobic.010G101300.1) or (Sobic.002G259700.1 or Sobic.007G190100.1 or Sobic.001G155500.1 or Sobic.008G173000.1) | -
pyruvate thiamin diphosphate acetaldehydetransferase decarboxylating m0 | Pyruvate + TPP + H+ -> CO2 + 2-Hydroxyethyl-ThPP | mitochondria_0 | 1.2.4.1, 2.2.1.6, 4.1.1.1 | (Sobic.006G011200.1 or Sobic.004G244000.1 or Sobic.010G101300.1) or (Sobic.002G259700.1 or Sobic.007G190100.1 or Sobic.001G155500.1 or Sobic.008G173000.1) | -
ATP pyruvate 2 O phosphotransferase d0 | ATP + Pyruvate <-> ADP + Phosphoenolpyruvate + H+ | stroma_0 | 2.7.1.40 | Sobic.005G101400.1 or Sobic.005G034400.1 or Sobic.008G033600.1 or Sobic.001G290600.1 or Sobic.006G267200.1 or Sobic.003G130800.1 or Sobic.001G057200.1 or Sobic.003G244700.1 or Sobic.002G054400.1 or Sobic.001G386900.1 | -
2 phospho D glycerate hydro lyase phosphoenolpyruvate forming d0 | 2-Phospho-D-glycerate <-> H2O + Phosphoenolpyruvate | stroma_0 | 4.2.1.11 | Sobic.002G186900.1 or Sobic.010G027000.1 or Sobic.001G426100.1 | -
ATP oxaloacetate carboxy lyase transphosphorylatingphosphoenolpyruvate forming | ATP + Oxaloacetate -> ADP + CO2 + Phosphoenolpyruvate | cytosol_0 | 4.1.1.49 | unknown gene | -
ATP pyruvate 2 O phosphotransferase | ATP + Pyruvate <-> ADP + Phosphoenolpyruvate + H+ | cytosol_0 | 2.7.1.40 | Sobic.005G101400.1 or Sobic.005G034400.1 or Sobic.008G033600.1 or Sobic.001G290600.1 or Sobic.006G267200.1 or Sobic.003G130800.1 or Sobic.001G057200.1 or Sobic.003G244700.1 or Sobic.002G054400.1 or Sobic.001G386900.1 | -
2 phospho D glycerate hydro lyase phosphoenolpyruvate forming | 2-Phospho-D-glycerate <-> H2O + Phosphoenolpyruvate | cytosol_0 | 4.2.1.11 | Sobic.002G186900.1 or Sobic.010G027000.1 or Sobic.001G426100.1 | -
ATP oxaloacetate carboxy lyase transphosphorylatingphosphoenolpyruvate forming n0 | ATP + Oxaloacetate -> ADP + CO2 + Phosphoenolpyruvate | nucleus_0 | 4.1.1.49 | unknown gene | -
2 phospho D glycerate hydro lyase phosphoenolpyruvate forming n0 | 2-Phospho-D-glycerate <-> H2O + Phosphoenolpyruvate | nucleus_0 | 4.2.1.11 | Sobic.002G186900.1 or Sobic.010G027000.1 or Sobic.001G426100.1 | -
(S)-Lactate:NAD+ oxidoreductase | NAD + L-Lactate <-> NADH + Pyruvate + H+ | cytosol_0 | 1.1.1.27 | Sobic.004G004500.1 or Sobic.004G004400.1 | -
Acetaldehyde:NAD+ oxidoreductase | H2O + NAD + Acetaldehyde -> NADH + Acetate + 2 H+ | stroma_0 | 1.2.1.3, 1.2.1.5 | Sobic.004G250900.1 or Sobic.010G113000.1 or Sobic.008G057500.1 or Sobic.005G064800.1 or Sobic.002G215700.1 | -
Acetate:CoA ligase (AMP-forming) | ATP + CoA + Acetate -> PPi + AMP + Acetyl-CoA + H+ | stroma_0 | 6.2.1.1 | Sobic.004G161900.1 or Sobic.006G064600.1 | -
Acetaldehyde:NAD+ oxidoreductase | H2O + NAD + Acetaldehyde -> NADH + Acetate + 2 H+ | mitochondria_0 | 1.2.1.3, 1.2.1.5 | Sobic.004G250900.1 or Sobic.010G113000.1 or Sobic.008G057500.1 or Sobic.005G064800.1 or Sobic.002G215700.1 | -
Ethanol:NAD+ oxidoreductase | NAD + Ethanol <-> NADH + H+ + Acetaldehyde | cytosol_0 | 1.1.1.1, 1.1.1.71 | Sobic.010G072100.1 or Sobic.005G103300.1 or Sobic.010G071800.1 or Sobic.010G072000.1 or Sobic.006G014700.1 or Sobic.004G071000.1 or Sobic.002G195600.1 or Sobic.002G195400.1 or Sobic.007G076000.1 or Sobic.010G071900.1 or Sobic.005G103500.1 or Sobic.008G109800.1 or Sobic.006G211900.1 | -
Acetaldehyde:NAD+ oxidoreductase | H2O + NAD + Acetaldehyde -> NADH + Acetate + 2 H+ | cytosol_0 | 1.2.1.3, 1.2.1.5 | Sobic.004G250900.1 or Sobic.010G113000.1 or Sobic.008G057500.1 or Sobic.005G064800.1 or Sobic.002G215700.1 | -
D glyceraldehyde 3 phosphate aldose ketose isomerase m0 | Glyceraldehyde3-phosphate <-> Glycerone-phosphate | mitochondria_0 | 5.3.1.1 | Sobic.003G072300.1 or Sobic.003G352300.1 or Sobic.002G277100.1 | -
D-Glyceraldehyde-3-phosphate:NAD+ oxidoreductase(phosphorylating) | NAD + Phosphate + Glyceraldehyde3-phosphate <-> NADH + H+ + 1,3-Bisphospho-D-glycerate | mitochondria_0 | 1.2.1.12, 1.2.1.59 | Sobic.007G025400.1 or Sobic.006G105900.1 or Sobic.010G262500.1 or Sobic.004G205100.1 or Sobic.004G056400.1 or Sobic.009G016700.1 or Sobic.001G519800.1 | -
D-Glyceraldehyde-3-phosphate:NAD+ oxidoreductase(phosphorylating) | NAD + Phosphate + Glyceraldehyde3-phosphate <-> NADH + H+ + 1,3-Bisphospho-D-glycerate | nucleus_0 | 1.2.1.12, 1.2.1.59 | Sobic.007G025400.1 or Sobic.006G105900.1 or Sobic.010G262500.1 or Sobic.004G205100.1 or Sobic.004G056400.1 or Sobic.009G016700.1 or Sobic.001G519800.1 | -
2-Phospho-D-glycerate 2,3-phosphomutase | 2-Phospho-D-glycerate <-> 3-Phosphoglycerate | cytosol_0 | 5.4.2.1, 5.4.2.11, 5.4.2.12 | (Sobic.001G384100.1 or Sobic.008G116600.1 or Sobic.003G336000.1) or (Sobic.001G384100.1 or Sobic.008G116600.1 or Sobic.003G336000.1) | -
ATP:3-phospho-D-glycerate 1-phosphotransferase | ATP + 3-Phosphoglycerate <-> ADP + 1,3-Bisphospho-D-glycerate | cytosol_0 | 2.7.2.3 | Sobic.009G183700.1 or Sobic.004G055200.1 | -
D-Glyceraldehyde-3-phosphate:NAD+ oxidoreductase(phosphorylating) | NAD + Phosphate + Glyceraldehyde3-phosphate <-> NADH + H+ + 1,3-Bisphospho-D-glycerate | cytosol_0 | 1.2.1.12, 1.2.1.59 | Sobic.007G025400.1 or Sobic.006G105900.1 or Sobic.010G262500.1 or Sobic.004G205100.1 or Sobic.004G056400.1 or Sobic.009G016700.1 or Sobic.001G519800.1 | -
2-Phospho-D-glycerate 2,3-phosphomutase | 2-Phospho-D-glycerate <-> 3-Phosphoglycerate | stroma_0 | 5.4.2.1, 5.4.2.11, 5.4.2.12 | Sobic.004G234100.1 | -
ATP:3-phospho-D-glycerate 1-phosphotransferase | ATP + 3-Phosphoglycerate <-> ADP + 1,3-Bisphospho-D-glycerate | stroma_0 | 2.7.2.3 | Sobic.009G183700.1 or Sobic.004G055200.1 | -
D-Glyceraldehyde-3-phosphate:NAD+ oxidoreductase(phosphorylating) | NAD + Phosphate + Glyceraldehyde3-phosphate <-> NADH + H+ + 1,3-Bisphospho-D-glycerate | stroma_0 | 1.2.1.12, 1.2.1.59 | Sobic.007G025400.1 or Sobic.006G105900.1 or Sobic.010G262500.1 or Sobic.004G205100.1 or Sobic.004G056400.1 or Sobic.009G016700.1 or Sobic.001G519800.1 | -
D-Glyceraldehyde-3-phosphate:NADP+ oxidoreductase(phosphorylating) | NADP + Phosphate + Glyceraldehyde3-phosphate <-> NADPH + H+ + 1,3-Bisphospho-D-glycerate | stroma_0 | 1.2.1.13, 1.2.1.59 | Sobic.006G105900.1 or Sobic.001G519800.1 | -
ATP beta D glucose 6 phosphotransferase m0 | ATP + beta-D-Glucose -> ADP + H+ + beta-D-Glucose 6-phosphate | mitochondria_0 | 2.7.1.1, 2.7.1.2 | Sobic.009G069800.1 or Sobic.003G291800.1 or Sobic.009G203500.1 or Sobic.003G280400.1 | -
beta-D-Glucose 6-phosphate ketol-isomerase | beta-D-Glucose 6-phosphate <-> D-fructose-6-phosphate | stroma_0 | 5.3.1.9 | Sobic.002G230600.1 | -
ATP:alpha-D-glucose 6-phosphotransferase | ATP + ALPHA-D-GLUCOSE -> ADP + H+ + 6-O-phosphonato-alpha-D-glucopyranose | mitochondria_0 | 2.7.1.1, 2.7.1.2 | Sobic.009G069800.1 or Sobic.003G291800.1 or Sobic.009G203500.1 or Sobic.003G280400.1 | -
phosphoglucose mutase | Glucose-1-phosphate <-> 6-O-phosphonato-alpha-D-glucopyranose | cytosol_0 | 5.4.2.2 | Sobic.001G116500.1 or Sobic.003G222500.1 | -
alpha-D-Glucose 6-phosphate phosphohydrolase | H2O + 6-O-phosphonato-alpha-D-glucopyranose <-> Phosphate + ALPHA-D-GLUCOSE | cytosol_0 | 3.1.3.9 | Sobic.010G007300.1 | -
alpha D Glucose 6 phosphate ketol isomerase | 6-O-phosphonato-alpha-D-glucopyranose <-> 6-O-phosphonato-beta-D-fructofuranose | cytosol_0 | 5.3.1.9 | Sobic.002G230600.1 | -
ATP D fructose 6 phosphate 1 phosphotransferase | ATP + 6-O-phosphonato-beta-D-fructofuranose -> ADP + H+ + 1,6-di-O-phosphonato-beta-D-fructofuranose | cytosol_0 | 2.7.1.11 | Sobic.009G204600.1 or Sobic.003G034700.1 or Sobic.009G071800.1 or Sobic.001G253300.1 or Sobic.002G201700.1 or Sobic.003G290000.1 or Sobic.001G052500.1 or Sobic.010G041400.1 or Sobic.006G114700.1 | -
beta D fructose 1 6 bisphosphate D glyceraldehyde 3 phosphate lyase glycerone phosphate forming | 1,6-di-O-phosphonato-beta-D-fructofuranose <-> Glycerone-phosphate + Glyceraldehyde3-phosphate | cytosol_0 | 4.1.2.13 | Sobic.004G146000.1 or Sobic.005G056400.1 or Sobic.003G096000.1 or Sobic.008G053200.1 or Sobic.003G393900.1 or Sobic.010G188300.1 | -
D glyceraldehyde 3 phosphate aldose ketose isomerase | Glyceraldehyde3-phosphate <-> Glycerone-phosphate | cytosol_0 | 5.3.1.1 | Sobic.003G072300.1 or Sobic.003G352300.1 or Sobic.002G277100.1 | -
D-glyceraldehyde 3-phosphate:NADP+ oxidoreductase | H2O + NADP + Glyceraldehyde3-phosphate -> NADPH + 2 H+ + 3-Phosphoglycerate | cytosol_0 | 1.2.1.9 | Sobic.007G140700.1 | -
beta D Fructose 1 6 bisphosphate 1 phosphohydrolase | H2O + 1,6-di-O-phosphonato-beta-D-fructofuranose <-> Phosphate + 6-O-phosphonato-beta-D-fructofuranose | cytosol_0 | 3.1.3.11 | Sobic.001G425400.1 or Sobic.010G219700.1 or Sobic.003G367500.1 or Sobic.009G152700.1 | -
glucose-6-phosphate isomerase, putative | 6-O-phosphonato-alpha-D-glucopyranose <-> beta-D-Glucose 6-phosphate | cytosol_0 | 5.1.3.15 | unknown gene | -
beta-D-Glucose 6-phosphate ketol-isomerase | beta-D-Glucose 6-phosphate <-> D-fructose-6-phosphate | cytosol_0 | 5.3.1.9 | Sobic.002G230600.1 | -
phosphoglucose mutase d0 | Glucose-1-phosphate <-> 6-O-phosphonato-alpha-D-glucopyranose | stroma_0 | 5.4.2.2 | Sobic.001G116500.1 or Sobic.003G222500.1 | -
alpha-D-Glucose 6-phosphate phosphohydrolase | H2O + 6-O-phosphonato-alpha-D-glucopyranose <-> Phosphate + ALPHA-D-GLUCOSE | stroma_0 | 3.1.3.9 | Sobic.010G007300.1 | -
alpha D Glucose 6 phosphate ketol isomerase d0 | 6-O-phosphonato-alpha-D-glucopyranose <-> 6-O-phosphonato-beta-D-fructofuranose | stroma_0 | 5.3.1.9 | Sobic.002G230600.1 | -
ATP D fructose 6 phosphate 1 phosphotransferase d0 | ATP + 6-O-phosphonato-beta-D-fructofuranose -> ADP + H+ + 1,6-di-O-phosphonato-beta-D-fructofuranose | stroma_0 | 2.7.1.11 | Sobic.009G204600.1 or Sobic.003G034700.1 or Sobic.009G071800.1 or Sobic.001G253300.1 or Sobic.002G201700.1 or Sobic.003G290000.1 or Sobic.001G052500.1 or Sobic.010G041400.1 or Sobic.006G114700.1 | -
beta D fructose 1 6 bisphosphate D glyceraldehyde 3 phosphate lyase glycerone phosphate forming d0 | 1,6-di-O-phosphonato-beta-D-fructofuranose <-> Glycerone-phosphate + Glyceraldehyde3-phosphate | stroma_0 | 4.1.2.13 | Sobic.004G146000.1 or Sobic.005G056400.1 or Sobic.003G096000.1 or Sobic.008G053200.1 or Sobic.003G393900.1 or Sobic.010G188300.1 | -
D glyceraldehyde 3 phosphate aldose ketose isomerase d0 | Glyceraldehyde3-phosphate <-> Glycerone-phosphate | stroma_0 | 5.3.1.1 | Sobic.003G072300.1 or Sobic.003G352300.1 or Sobic.002G277100.1 | -
beta D Fructose 1 6 bisphosphate 1 phosphohydrolase d0 | H2O + 1,6-di-O-phosphonato-beta-D-fructofuranose <-> Phosphate + 6-O-phosphonato-beta-D-fructofuranose | stroma_0 | 3.1.3.11 | Sobic.001G425400.1 or Sobic.010G219700.1 or Sobic.003G367500.1 or Sobic.009G152700.1 | -

Genes: Sobic.006G011200.1, Sobic.004G244000.1, Sobic.010G101300.1, Sobic.002G259700.1, Sobic.007G190100.1, Sobic.001G155500.1, Sobic.008G173000.1, Sobic.005G101400.1, Sobic.005G034400.1, Sobic.008G033600.1, Sobic.001G290600.1, Sobic.006G267200.1, Sobic.003G130800.1, Sobic.001G057200.1, Sobic.003G244700.1, Sobic.002G054400.1, Sobic.001G386900.1, Sobic.004G161900.1, Sobic.006G064600.1, Sobic.002G186900.1, Sobic.010G027000.1, Sobic.001G426100.1, Sobic.004G004500.1, Sobic.004G004400.1, Sobic.004G250900.1, Sobic.010G113000.1, Sobic.008G057500.1, Sobic.005G064800.1, Sobic.002G215700.1, Sobic.010G072100.1, Sobic.005G103300.1, Sobic.010G071800.1, Sobic.010G072000.1, Sobic.006G014700.1, Sobic.004G071000.1, Sobic.002G195600.1, Sobic.002G195400.1, Sobic.007G076000.1, Sobic.010G071900.1, Sobic.005G103500.1, Sobic.008G109800.1, Sobic.006G211900.1, Sobic.003G072300.1, Sobic.003G352300.1, Sobic.002G277100.1, Sobic.007G140700.1, Sobic.007G025400.1, Sobic.006G105900.1, Sobic.010G262500.1, Sobic.004G205100.1, Sobic.004G056400.1, Sobic.009G016700.1, Sobic.001G519800.1, Sobic.009G183700.1, Sobic.004G055200.1, Sobic.001G384100.1, Sobic.008G116600.1, Sobic.003G336000.1, Sobic.004G234100.1, Sobic.009G069800.1, Sobic.003G291800.1, Sobic.009G203500.1, Sobic.003G280400.1, Sobic.002G230600.1, Sobic.004G146000.1, Sobic.005G056400.1, Sobic.003G096000.1, Sobic.008G053200.1, Sobic.003G393900.1, Sobic.010G188300.1, Sobic.010G007300.1, Sobic.009G204600.1, Sobic.003G034700.1, Sobic.009G071800.1, Sobic.001G253300.1, Sobic.002G201700.1, Sobic.003G290000.1, Sobic.001G052500.1, Sobic.010G041400.1, Sobic.006G114700.1, Sobic.001G425400.1, Sobic.010G219700.1, Sobic.003G367500.1, Sobic.009G152700.1, Sobic.001G116500.1, Sobic.003G222500.1